lane121s003958_shovill (franciscozorrilla/soil_auxo): Transport
Organism: an organism or community that the file does not name
134 reactions and 162 genes.
The model file names no subsystems; reactions are grouped by the subsystem or pathway that their identifiers have in BiGG, VMH, KEGG or MetaCyc, so a group may be only a fragment of its pathway.

1. 2  hydroxymethyl phenol transport inout via proton symport
   2 Hydroxymethyl phenol [extracellular space] + H+ [extracellular space] ⇌ 2 Hydroxymethyl phenol [cytosol] + H+ [cytosol]

2. 3  AMP transport inout via proton symport
   3 AMP [extracellular space] + H+ [extracellular space] → 3 AMP [cytosol] + H+ [cytosol]

3. 3  CMP transport in via proton symport
   3 CMP [extracellular space] + H+ [extracellular space] → 3 CMP [cytosol] + H+ [cytosol]

4. 3  UMP transport in via proton symport
   3 UMP [extracellular space] + H+ [extracellular space] → 3 UMP [cytosol] + H+ [cytosol]

5. MNXR68734
   4-Hydroxy-benzyl alcohol [extracellular space] ⇌ 4-Hydroxy-benzyl alcohol [cytosol]

6. L arabinitol transport via passive diffusion
   L Arabinitol [extracellular space] ⇌ L Arabinitol [cytosol]

7. N-Acetyl-D-glucosamine transport via PEP:Pyr PTS
   N-Acetyl-D-glucosamine [extracellular space] + Phosphoenolpyruvate [cytosol] → N-Acetyl-D-glucosamine 6-phosphate [cytosol] + Pyruvate [cytosol]
   Genes: contig00004_54 and contig00008_170 and contig00008_171

8. Arbutin transport via PEPPyr PTS
   Arbutin [extracellular space] + Phosphoenolpyruvate [cytosol] → Arbutin 6-phosphate [cytosol] + Pyruvate [cytosol]
   Genes: contig00003_76 and contig00008_170 and contig00008_171

9. L-arabinose transport via ABC system, EC 3.6.3.17
   L-Arabinose [extracellular space] + ATP [cytosol] + H2O [cytosol] → ADP [cytosol] + L-Arabinose [cytosol] + H+ [cytosol] + Phosphate [cytosol]
   Genes: contig00004_55 or (contig00010_43 and contig00010_44 and contig00010_45)

10. L-arabinose transport via proton symport
   L-Arabinose [extracellular space] + H+ [extracellular space] → L-Arabinose [cytosol] + H+ [cytosol]
   Genes: contig00001_57 or contig00003_390

11. Beta Alanine transport in via proton symport
   Beta-Alanine [extracellular space] + H+ [extracellular space] → Beta-Alanine [cytosol] + H+ [cytosol]
   Genes: contig00008_48

12. Butanesulfonate transport via ABC system
   ATP [cytosol] + Butanesulfonate [extracellular space] + H2O [cytosol] → ADP [cytosol] + Butanesulfonate [cytosol] + H+ [cytosol] + Phosphate [cytosol]
   Genes: contig00007_50

13. Cadmium transport out via ABC system, EC 3.6.3.3, 3.6.3.46
   ATP [cytosol] + Cadmium [cytosol] + H2O [cytosol] → ADP [cytosol] + Cadmium [extracellular space] + H+ [cytosol] + Phosphate [cytosol]
   Genes: contig00011_77 or contig00011_80

14. Methanethiol diffusion
   Methanethiol [extracellular space] ⇌ Methanethiol [cytosol]

15. Choline transport via ABC system
   ATP [cytosol] + Choline [extracellular space] + H2O [cytosol] → ADP [cytosol] + Choline [cytosol] + H+ [cytosol] + Phosphate [cytosol]
   Genes: contig00023_14

16. Cobalt (Co+2) transport via diffusion (extracellular to cytoplasm)
   Co2+ [cytosol] ⇌ Co2+ [extracellular space]
   Genes: contig00024_4

17. Chromate transport out via proton antiport
   Chromate [cytosol] + H+ [extracellular space] → Chromate [extracellular space] + H+ [cytosol]

18. Major Facilitator(MFS) TCDB:2.A.1.14.6
   Chloride [extracellular space] ⇌ Chloride [cytosol]
   Genes: contig00014_104

19. Copper export via ATPase, EC 3.6.3.4
   ATP [cytosol] + Copper [cytosol] + H2O [cytosol] → ADP [cytosol] + Copper [extracellular space] + H+ [cytosol] + Phosphate [cytosol]
   Genes: contig00007_36 or contig00007_46

20. D-alanine transport via proton symport
   D-Alanine [extracellular space] + H+ [extracellular space] → D-Alanine [cytosol] + H+ [cytosol]
   Genes: contig00004_301 or contig00008_48 or contig00010_88

21. Dodecanoate transport via proton symport
   Dodecanoate (n-C12:0) [periplasm] + H+ [periplasm] → Dodecanoate (n-C12:0) [cytosol] + H+ [cytosol]

22. Dextrin transport in via proton symport
   Dextrin [extracellular space] + H+ [extracellular space] → Dextrin [cytosol] + H+ [cytosol]

23. Diacetyl diffusion
   Diacetyl [cytosol] ⇌ Diacetyl [extracellular space]

24. Dipeptide transport via ABC system  ala asp
   Ala L asp L [extracellular space] + ATP [cytosol] + H2O [cytosol] → ADP [cytosol] + Ala L asp L [cytosol] + H+ [cytosol] + Phosphate [cytosol]
   Genes: contig00008_94 and contig00010_183 and contig00010_185 and contig00010_186

25. Dipeptide transport via ABC system  gly glu
   ATP [cytosol] + Gly glu L [extracellular space] + H2O [cytosol] → ADP [cytosol] + Gly glu L [cytosol] + H+ [cytosol] + Phosphate [cytosol]
   Genes: contig00008_94 and contig00010_183 and contig00010_185 and contig00010_186

26. Dipeptide transport via ABC system  met ala
   ATP [cytosol] + H2O [cytosol] + Met L ala L C8H16N2O3S [extracellular space] → ADP [cytosol] + H+ [cytosol] + Met L ala L C8H16N2O3S [cytosol] + Phosphate [cytosol]
   Genes: contig00008_94 and contig00010_183 and contig00010_185 and contig00010_186

27. Dipeptide transport via ABC system  gly asp
   ATP [cytosol] + Gly asp L [extracellular space] + H2O [cytosol] → ADP [cytosol] + Gly asp L [cytosol] + H+ [cytosol] + Phosphate [cytosol]
   Genes: contig00008_94 and contig00010_183 and contig00010_185 and contig00010_186

28. Dipeptide transport via ABC system  gly pro L
   ATP [cytosol] + Gly pro L C7H12N2O3 [extracellular space] + H2O [cytosol] → ADP [cytosol] + Gly pro L C7H12N2O3 [cytosol] + H+ [cytosol] + Phosphate [cytosol]
   Genes: contig00008_94 and contig00010_183 and contig00010_185 and contig00010_186

29. Dipeptide transport via ABC system  cgly
   ATP [cytosol] + Cys Gly [extracellular space] + H2O [cytosol] → ADP [cytosol] + Cys Gly [cytosol] + H+ [cytosol] + Phosphate [cytosol]
   Genes: contig00008_94 and contig00010_183 and contig00010_185 and contig00010_186

30. Dipeptide transport via ABC system  ala glu
   Ala L glu L [extracellular space] + ATP [cytosol] + H2O [cytosol] → ADP [cytosol] + Ala L glu L [cytosol] + H+ [cytosol] + Phosphate [cytosol]
   Genes: contig00008_94 and contig00010_183 and contig00010_185 and contig00010_186

31. Dipeptide transport via ABC system  gly asn
   ATP [cytosol] + Gly asn L [extracellular space] + H2O [cytosol] → ADP [cytosol] + Gly asn L [cytosol] + H+ [cytosol] + Phosphate [cytosol]
   Genes: contig00008_94 and contig00010_183 and contig00010_185 and contig00010_186

32. D-serine transport via proton symport
   H+ [extracellular space] + D-Serine [extracellular space] → H+ [cytosol] + D-Serine [cytosol]
   Genes: contig00008_48 or contig00010_88

33. Ethanolamine transport inout via proton symport
   Ethanolamine [extracellular space] + H+ [extracellular space] → Ethanolamine [cytosol] + H+ [cytosol]
   Genes: contig00004_153

34. Ethanesulfonate transport via ABC system
   ATP [cytosol] + Ethanesulfonate [extracellular space] + H2O [cytosol] → ADP [cytosol] + Ethanesulfonate [cytosol] + H+ [cytosol] + Phosphate [cytosol]
   Genes: contig00007_50

35. Iron (II) transport via ABC system
   ATP [cytosol] + Fe2+ [extracellular space] + H2O [cytosol] → ADP [cytosol] + Fe2+ [cytosol] + H+ [cytosol] + Phosphate [cytosol]
   Genes: contig00009_22 or contig00010_50 or contig00011_64 or contig00015_27

36. Iron (III) transport via ABC system, EC 3.6.3.30
   ATP [cytosol] + Iron (Fe3+) [extracellular space] + H2O [cytosol] → ADP [cytosol] + Iron (Fe3+) [cytosol] + H+ [cytosol] + Phosphate [cytosol]
   Genes: contig00003_204 or contig00017_97 or contig00021_53 or contig00021_54 or (contig00006_16 and contig00011_52) or (contig00017_97 and contig00021_54) or (contig00021_53 and contig00021_54)

37. Ferric iron uptake, plasma membrane
   Iron (Fe3+) [extracellular space] ⇌ Iron (Fe3+) [cytosol]
   Genes: contig00004_120 and contig00004_121 and contig00004_122

38. Iron  III  dicitrate transport via ABC system
   ATP [cytosol] + 2 Citrate [extracellular space] + Iron (Fe3+) [extracellular space] + H2O [cytosol] → ADP [cytosol] + 2 Citrate [cytosol] + Iron (Fe3+) [cytosol] + H+ [cytosol] + Phosphate [cytosol]
   Genes: contig00003_204 or contig00017_97 or (contig00010_144 and contig00010_145 and contig00010_146)

39. Formate transport in via proton symport
   Formate [extracellular space] + H+ [extracellular space] → Formate [cytosol] + H+ [cytosol]
   Genes: contig00009_1

40. D-fructose transport via PEP:Pyr PTS
   D-Fructose [extracellular space] + Phosphoenolpyruvate [cytosol] → D-Fructose 1-phosphate [cytosol] + Pyruvate [cytosol]
   Genes: contig00001_491 or (contig00001_491 and contig00008_170 and contig00008_171) or (contig00001_634 and contig00001_635 and contig00008_170 and contig00008_171)

41. Galactomannan transport via ABC system
   ATP [cytosol] + Galactomannan(n=4 repeat units mannose, alpha-1,4 man) [extracellular space] + H2O [cytosol] → ADP [cytosol] + Galactomannan(n=4 repeat units mannose, alpha-1,4 man) [cytosol] + H+ [cytosol] + Phosphate [cytosol]
   Genes: contig00002_8 and contig00014_108 and contig00014_109

42. Galactomannan transport via ABC system
   ATP [cytosol] + Galactomannan(n=6 repeat units mannose, alpha-1,4 man) [extracellular space] + H2O [cytosol] → ADP [cytosol] + Galactomannan(n=6 repeat units mannose, alpha-1,4 man) [cytosol] + H+ [cytosol] + Phosphate [cytosol]
   Genes: contig00002_8 and contig00014_108 and contig00014_109

43. D-galacturonate transport via proton symport, reversible
   D-Galacturonate [extracellular space] + H+ [extracellular space] → D-Galacturonate [cytosol] + H+ [cytosol]
   Genes: contig00013_53

44. D-galactose transport via ABC system, EC 3.6.3.17
   ATP [cytosol] + D-Galactose [extracellular space] + H2O [cytosol] → ADP [cytosol] + D-Galactose [cytosol] + H+ [cytosol] + Phosphate [cytosol]
   Genes: contig00023_9

45. D galactose transport in via proton symport
   D-Galactose [extracellular space] + H+ [extracellular space] → D-Galactose [cytosol] + H+ [cytosol]
   Genes: contig00003_390

46. D-glucosamine transport via PEP:Pyr PTS
   D-Glucosamine [extracellular space] + Phosphoenolpyruvate [cytosol] → D-Glucosamine 6-phosphate [cytosol] + Pyruvate [cytosol]
   Genes: contig00002_164 and contig00008_170 and contig00008_171

47. Glucomannan transport via ABC system
   ATP [cytosol] + Glucomannan (n=4 repeat units, glc beta-1,4 man) [extracellular space] + H2O [cytosol] → ADP [cytosol] + Glucomannan (n=4 repeat units, glc beta-1,4 man) [cytosol] + H+ [cytosol] + Phosphate [cytosol]
   Genes: contig00002_8 and contig00014_108 and contig00014_109

48. Glucomannan transport via ABC system
   ATP [cytosol] + Glucomannan (n=6 repeat units, glc beta-1,4 man) [extracellular space] + H2O [cytosol] → ADP [cytosol] + Glucomannan (n=6 repeat units, glc beta-1,4 man) [cytosol] + H+ [cytosol] + Phosphate [cytosol]
   Genes: contig00002_8 and contig00014_108 and contig00014_109

49. D gluconate transport via proton symport
   D Gluconate [extracellular space] + H+ [extracellular space] → D Gluconate [cytosol] + H+ [cytosol]
   Genes: contig00014_13

50. D-gluconate transport via proton symport, reversible
   D-Gluconate [extracellular space] + H+ [extracellular space] → D-Gluconate [cytosol] + H+ [cytosol]
   Genes: contig00014_10

51. D-glucuronate transport via proton symport, reversible
   D-Glucuronate [extracellular space] + H+ [extracellular space] → D-Glucuronate [cytosol] + H+ [cytosol]
   Genes: contig00013_53

52. D-glucose transport via ABC system, EC 3.6.3.17
   ATP [cytosol] + D-Glucose [extracellular space] + H2O [cytosol] → ADP [cytosol] + D-Glucose [cytosol] + H+ [cytosol] + Phosphate [cytosol]
   Genes: contig00023_9

53. D-glucose transport via PEP:Pyr PTS
   D-Glucose [extracellular space] + Phosphoenolpyruvate [cytosol] → D-Glucose 6-phosphate [cytosol] + Pyruvate [cytosol]
   Genes: contig00008_170 and contig00008_171 and contig00008_172

54. L-glutamine transport via ABC system, EC 3.6.3.21
   ATP [cytosol] + L-Glutamine [extracellular space] + H2O [cytosol] → ADP [cytosol] + L-Glutamine [cytosol] + H+ [cytosol] + Phosphate [cytosol]
   Genes: (contig00008_114 and contig00008_115 and contig00008_116) or (contig00005_28 and contig00005_29 and contig00005_30 and contig00005_31) or (contig00007_22 and contig00007_23 and contig00007_24 and contig00007_25)

55. Glucan transport via ATP transporter
   ATP [cytosol] + Beta-1,3/1,4-glucan (Barley, n=6, Glc beta1->3,4 Glc) [extracellular space] + H2O [cytosol] → ADP [cytosol] + Beta-1,3/1,4-glucan (Barley, n=6, Glc beta1->3,4 Glc) [cytosol] + H+ [cytosol] + Phosphate [cytosol]

56. Glucan transport via ATP transporter
   ATP [cytosol] + Beta-1,3/1,4-glucan (Barley, n=4, Glc beta1->3,4 Glc) [extracellular space] + H2O [cytosol] → ADP [cytosol] + Beta-1,3/1,4-glucan (Barley, n=4, Glc beta1->3,4 Glc) [cytosol] + H+ [cytosol] + Phosphate [cytosol]

57. L glutamate transport via proton symport  reversible
   L-Glutamate [extracellular space] + H+ [extracellular space] → L-Glutamate [cytosol] + H+ [cytosol]
   Genes: contig00012_81

58. Na+/glutamate symport
   L-Glutamate [extracellular space] + Sodium [extracellular space] → L-Glutamate [cytosol] + Sodium [cytosol]
   Genes: contig00003_75 or contig00012_81

59. Glycine betaine transport via ABC system
   ATP [cytosol] + Glycine betaine [extracellular space] + H2O [cytosol] → ADP [cytosol] + Glycine betaine [cytosol] + H+ [cytosol] + Phosphate [cytosol]
   Genes: contig00021_30 or contig00023_14 or (contig00003_171 and contig00003_172)

60. Sn-Glycerol 3-phosphate transport via ABC system, EC 3.6.3.20
   ATP [cytosol] + Glycerol 3-phosphate [extracellular space] + H2O [cytosol] → ADP [cytosol] + Glycerol 3-phosphate [cytosol] + H+ [cytosol] + Phosphate [cytosol]
   Genes: contig00003_176 and contig00003_177 and contig00003_178

61. H2s transport (diffusion)
   Hydrogen sulfide [cytosol] ⇌ Hydrogen sulfide [extracellular space]
   Genes: none (spontaneous)

62. Hexanesulfonate transport via ABC system
   ATP [cytosol] + H2O [cytosol] + Hexanesulfonate [extracellular space] → ADP [cytosol] + H+ [cytosol] + Hexanesulfonate [cytosol] + Phosphate [cytosol]
   Genes: contig00007_50

63. L histidine reversible transport via proton symport
   H+ [extracellular space] + L-Histidine [extracellular space] → H+ [cytosol] + L-Histidine [cytosol]
   Genes: contig00008_48

64. Hydroquinone transport inout via proton symport
   H+ [extracellular space] + Hydroquinone [extracellular space] ⇌ H+ [cytosol] + Hydroquinone [cytosol]

65. L isoleucine reversible transport via proton symport
   H+ [extracellular space] + L-Isoleucine [extracellular space] → H+ [cytosol] + L-Isoleucine [cytosol]
   Genes: contig00001_316

66. Inositol transport in via ABC transport
   ATP [cytosol] + H2O [cytosol] + Myo-Inositol [extracellular space] → ADP [cytosol] + H+ [cytosol] + Myo-Inositol [cytosol] + Phosphate [cytosol]
   Genes: contig00005_93 and contig00023_10

67. Isethionate transport via ABC system
   ATP [cytosol] + H2O [cytosol] + Isethionate [extracellular space] → ADP [cytosol] + H+ [cytosol] + Isethionate [cytosol] + Phosphate [cytosol]
   Genes: contig00007_50

68. Potassium ABC transporter, EC 3.6.3.10, 3.6.3.12
   ATP [cytosol] + H2O [cytosol] + Potassium [extracellular space] → ADP [cytosol] + H+ [cytosol] + Potassium [cytosol] + Phosphate [cytosol]
   Genes: contig00003_131 and contig00003_132 and contig00003_133

69. Lactose transport via ABC system (import)
   ATP [cytosol] + H2O [cytosol] + Lactose [extracellular space] → ADP [cytosol] + H+ [cytosol] + Lactose [cytosol] + Phosphate [cytosol]
   Genes: contig00013_122 and contig00013_123 and contig00013_124

70. L leucine reversible transport via proton symport
   H+ [extracellular space] + L-Leucine [extracellular space] → H+ [cytosol] + L-Leucine [cytosol]
   Genes: contig00001_316

71. Lipoate transport via proton symport
   H+ [extracellular space] + Lipoate [extracellular space] → H+ [cytosol] + Lipoate [cytosol]

72. Laminoribiose transport via ABC-transporter
   ATP [cytosol] + H2O [cytosol] + Laminaribiose [extracellular space] → ADP [cytosol] + H+ [cytosol] + Laminaribiose [cytosol] + Phosphate [cytosol]
   Genes: contig00023_9

73. L lysine transport out via proton antiport reversible
   H+ [extracellular space] + L-Lysine [cytosol] → H+ [cytosol] + L-Lysine [extracellular space]
   Genes: contig00008_85 or contig00009_10

74. Maltotriose transport via ABC system, EC 3.6.3
   ATP [cytosol] + H2O [cytosol] + Maltotriose [extracellular space] → ADP [cytosol] + H+ [cytosol] + Maltotriose [cytosol] + Phosphate [cytosol]
   Genes: contig00012_105 or contig00023_9

75. Maltose transport via ABC system, EC 3.6.3.19
   ATP [cytosol] + H2O [cytosol] + Maltose [extracellular space] → ADP [cytosol] + H+ [cytosol] + Maltose [cytosol] + Phosphate [cytosol]
   Genes: contig00012_105 or contig00023_9 or (contig00002_138 and contig00012_31) or (contig00007_4 and contig00012_31) or (contig00005_148 and contig00009_33 and contig00009_34)

76. Maltose transport via PEP:Pyr PTS
   Maltose [extracellular space] + Phosphoenolpyruvate [cytosol] → Maltose 6'-phosphate [cytosol] + Pyruvate [cytosol]
   Genes: contig00008_170 and contig00008_171

77. Namalate symporter
   L-Malate [extracellular space] + Sodium [extracellular space] → L-Malate [cytosol] + Sodium [cytosol]
   Genes: contig00015_59

78. Mannobiose transport via ABC transporter
   ATP [cytosol] + H2O [cytosol] + Mannobiose (beta-1,4) [extracellular space] → ADP [cytosol] + H+ [cytosol] + Mannobiose (beta-1,4) [cytosol] + Phosphate [cytosol]
   Genes: contig00007_20

79. Mannotetraose transport via ABC transporter
   ATP [cytosol] + H2O [cytosol] + Mannotetraose [extracellular space] → ADP [cytosol] + H+ [cytosol] + Mannotetraose [cytosol] + Phosphate [cytosol]

80. D-mannose transport via PEP:Pyr PTS
   D-Mannose [extracellular space] + Phosphoenolpyruvate [cytosol] → D-Mannose 6-phosphate [cytosol] + Pyruvate [cytosol]
   Genes: contig00008_170 and contig00008_171 and contig00038_7

81. Melibiose transport (transport mechanism unknown - evidence from biolog data)
   Melibiose [extracellular space] ⇌ Melibiose [cytosol]

82. Melibiose transport via ABC system (import)
   ATP [cytosol] + H2O [cytosol] + Melibiose [extracellular space] → ADP [cytosol] + H+ [cytosol] + Melibiose [cytosol] + Phosphate [cytosol]
   Genes: contig00023_9

83. D-methionine transport via ABC system
   ATP [cytosol] + H2O [cytosol] + D-Methionine [extracellular space] → ADP [cytosol] + H+ [cytosol] + D-Methionine [cytosol] + Phosphate [cytosol]
   Genes: (contig00004_258 and contig00004_260 and contig00010_134) or (contig00001_19 and contig00001_20 and contig00001_21 and contig00001_22 and contig00005_274)

84. L methionine R oxide transport via ABC system
   ATP [cytosol] + H2O [cytosol] + L methionine R oxide [extracellular space] → ADP [cytosol] + H+ [cytosol] + L methionine R oxide [cytosol] + Phosphate [cytosol]
   Genes: (contig00004_258 and contig00004_260 and contig00010_134) or (contig00001_19 and contig00001_20 and contig00001_21 and contig00001_22 and contig00005_274)

85. L methionine S oxide transport via ABC system
   ATP [cytosol] + H2O [cytosol] + L Methionine S oxide [extracellular space] → ADP [cytosol] + H+ [cytosol] + L Methionine S oxide [cytosol] + Phosphate [cytosol]
   Genes: (contig00004_258 and contig00004_260 and contig00010_134) or (contig00001_19 and contig00001_20 and contig00001_21 and contig00001_22 and contig00005_274)

86. L-methionine transport via ABC system
   ATP [cytosol] + H2O [cytosol] + L-Methionine [extracellular space] → ADP [cytosol] + H+ [cytosol] + L-Methionine [cytosol] + Phosphate [cytosol]
   Genes: (contig00004_258 and contig00004_260 and contig00010_134) or (contig00001_19 and contig00001_20 and contig00001_21 and contig00001_22 and contig00005_274)

87. Magnesium transport in/out via permease (no H+)
   Magnesium [cytosol] ⇌ Magnesium [extracellular space]
   Genes: contig00010_62 or contig00011_28 or contig00024_4

88. Mannitol transport via PEP:Pyr PTS
   D-Mannitol [extracellular space] + Phosphoenolpyruvate [cytosol] → D-Mannitol 1-phosphate [cytosol] + Pyruvate [cytosol]
   Genes: contig00008_164 and contig00008_170 and contig00008_171

89. Manganese transport via ABC system, EC 3.6.3.35
   ATP [cytosol] + H2O [cytosol] + Manganese [extracellular space] → ADP [cytosol] + H+ [cytosol] + Manganese [cytosol] + Phosphate [cytosol]
   Genes: contig00003_121 and contig00003_122 and contig00003_123 and contig00003_124

90. Molybdate transport via ABC system, EC 3.6.3.29
   ATP [cytosol] + H2O [cytosol] + Molybdate [extracellular space] → ADP [cytosol] + H+ [cytosol] + Molybdate [cytosol] + Phosphate [cytosol]
   Genes: contig00003_204 or contig00034_12 or (contig00008_10 and contig00008_9)

91. Methanesulfonate transport via ABC system
   ATP [cytosol] + H2O [cytosol] + Methanesulfonate [extracellular space] → ADP [cytosol] + H+ [cytosol] + Methanesulfonate [cytosol] + Phosphate [cytosol]
   Genes: contig00007_50

92. Sodium proton antiporter (H:NA is 2)
   2 H+ [extracellular space] + Sodium [cytosol] → 2 H+ [cytosol] + Sodium [extracellular space]
   Genes: contig00005_133

93. Nitrate transport in via proton symport
   H+ [extracellular space] + Nitrate [extracellular space] → H+ [cytosol] + Nitrate [cytosol]
   Genes: contig00002_144

94. Octadecenoate transport via proton symport
   H+ [periplasm] + Octadecenoate (n-C18:1) [periplasm] → H+ [cytosol] + Octadecenoate (n-C18:1) [cytosol]

95. Phosphate transport via ABC system, EC 3.6.3.27
   ATP [cytosol] + H2O [cytosol] + Phosphate [extracellular space] → ADP [cytosol] + H+ [cytosol] + 2 Phosphate [cytosol]
   Genes: contig00001_513 or contig00001_526 or (contig00001_513 and contig00003_378) or (contig00001_513 and contig00001_526 and contig00001_527 and contig00001_528 and contig00001_529)

96. Phosphate transport in/out via three Na+ symporter
   3 Sodium [extracellular space] + Phosphate [extracellular space] → 3 Sodium [cytosol] + Phosphate [cytosol]
   Genes: contig00015_49

97. Propanoyl phosphate transport (transport mechanism unknown - evidence from biolog data)
   Propanoyl phosphate [extracellular space] ⇌ Propanoyl phosphate [cytosol]

98. L-proline transport via ABC system
   ATP [cytosol] + H2O [cytosol] + L-Proline [extracellular space] → ADP [cytosol] + H+ [cytosol] + Phosphate [cytosol] + L-Proline [cytosol]
   Genes: contig00017_97 or contig00021_30

99. Putrescine transport via ABC system, EC 3.6.3.31
   ATP [cytosol] + H2O [cytosol] + Putrescine [extracellular space] → ADP [cytosol] + H+ [cytosol] + Phosphate [cytosol] + Putrescine [cytosol]
   Genes: (contig00014_94 and contig00014_96) or (contig00005_93 and contig00005_95 and contig00014_95)

100. Agmatine/putrescine antiporter (periplasm)
   Agmatine [periplasm] + Putrescine [cytosol] ⇌ Agmatine [cytosol] + Putrescine [periplasm]
   Genes: contig00008_48 or contig00013_80

101. L-rhamnose transport (ATP-dependent)
   ATP [cytosol] + H2O [cytosol] + L-Rhamnose [extracellular space] → ADP [cytosol] + H+ [cytosol] + Phosphate [cytosol] + L-Rhamnose [cytosol]
   Genes: contig00001_13 and contig00014_109 and contig00020_25 and contig00020_26

102. Salicin transport via PEP:Pyr PTS
   Phosphoenolpyruvate [cytosol] + Salicin [extracellular space] → Pyruvate [cytosol] + Salicin 6-phosphate [cytosol]
   Genes: contig00003_76 and contig00008_170 and contig00008_171

103. L serine reversible transport via proton symport
   H+ [extracellular space] + L-Serine [extracellular space] → H+ [cytosol] + L-Serine [cytosol]
   Genes: contig00008_48 or contig00010_88

104. Sulfate transport in via proton symport
   H+ [extracellular space] + Sulfate [extracellular space] → H+ [cytosol] + Sulfate [cytosol]
   Genes: contig00005_32 or contig00008_107

105. Spermidine transport via ABC system, EC 3.6.3.31
   ATP [cytosol] + H2O [cytosol] + Spermidine [extracellular space] → ADP [cytosol] + H+ [cytosol] + Phosphate [cytosol] + Spermidine [cytosol]
   Genes: (contig00014_94 and contig00014_96) or (contig00005_93 and contig00005_95 and contig00014_95)

106. Sucrose transport via PEP:Pyr PTS
   Phosphoenolpyruvate [cytosol] + Sucrose [extracellular space] → Pyruvate [cytosol] + Sucrose 6-phosphate [cytosol]
   Genes: (contig00008_170 and contig00008_171) or (contig00008_170 and contig00008_171 and contig00012_56)

107. Sulfoacetate transport via ABC system
   ATP [cytosol] + H2O [cytosol] + Sulfoacetate [extracellular space] → ADP [cytosol] + H+ [cytosol] + Phosphate [cytosol] + Sulfoacetate [cytosol]
   Genes: contig00007_50

108. Sulfate transport via ABC system, EC 3.6.3.25
   ATP [cytosol] + H2O [cytosol] + Sulfate [extracellular space] → ADP [cytosol] + H+ [cytosol] + Phosphate [cytosol] + Sulfate [cytosol]
   Genes: contig00003_204

109. Sulfur diffusion
   Sulfur [extracellular space] ⇌ Sulfur [cytosol]
   Genes: none (spontaneous)

110. Taurine transport via ABC system, EC 3.6.3.36
   ATP [cytosol] + H2O [cytosol] + Taurine [extracellular space] → ADP [cytosol] + H+ [cytosol] + Phosphate [cytosol] + Taurine [cytosol]
   Genes: contig00002_491 or contig00007_50

111. Trehalose  transport via ABC system
   ATP [cytosol] + H2O [cytosol] + Trehalose [extracellular space] → ADP [cytosol] + H+ [cytosol] + Phosphate [cytosol] + Trehalose [cytosol]
   Genes: contig00012_105

112. Trehalose transport via PEP:Pyr PTS, EC 2.7.1.69
   Phosphoenolpyruvate [cytosol] + Trehalose [extracellular space] → Pyruvate [cytosol] + Alpha,alpha'-Trehalose 6-phosphate [cytosol]
   Genes: contig00007_233 and contig00008_170 and contig00008_171

113. Thiosulfate transport via ABC system, EC 3.6.3.25
   ATP [cytosol] + H2O [cytosol] + Thiosulfate [extracellular space] → ADP [cytosol] + H+ [cytosol] + Phosphate [cytosol] + Thiosulfate [cytosol]
   Genes: contig00003_204

114. Urate permease
   H+ [extracellular space] + Urate [extracellular space] → H+ [cytosol] + Urate [cytosol]
   Genes: contig00005_287

115. L valine reversible transport via proton symport
   H+ [extracellular space] + L-Valine [extracellular space] → H+ [cytosol] + L-Valine [cytosol]
   Genes: contig00001_316

116. Xanthine transport in via proton symport
   H+ [extracellular space] + Xanthine [extracellular space] → H+ [cytosol] + Xanthine [cytosol]
   Genes: contig00005_287

117. Xylotriose ABC transport
   ATP [cytosol] + H2O [cytosol] + Xylotriose [extracellular space] → ADP [cytosol] + H+ [cytosol] + Phosphate [cytosol] + Xylotriose [cytosol]

118. Oligo-xylan ABC transport
   ATP [cytosol] + H2O [cytosol] + Xylan (4 backbone units, 1 glcur side chain) [extracellular space] → ADP [cytosol] + H+ [cytosol] + Phosphate [cytosol] + Xylan (4 backbone units, 1 glcur side chain) [cytosol]
   Genes: contig00014_107 and contig00014_109 and contig00020_25

119. Xylobiose ABC transport
   ATP [cytosol] + H2O [cytosol] + Xylobiose [extracellular space] → ADP [cytosol] + H+ [cytosol] + Phosphate [cytosol] + Xylobiose [cytosol]

120. D-xylose transport via ABC system
   ATP [cytosol] + H2O [cytosol] + D-Xylose [extracellular space] → ADP [cytosol] + H+ [cytosol] + Phosphate [cytosol] + D-Xylose [cytosol]
   Genes: (contig00002_361 and contig00003_335 and contig00024_39) or (contig00014_107 and contig00014_109 and contig00020_25)

121. D-xylose transport in via proton symport
   H+ [extracellular space] + D-Xylose [extracellular space] → H+ [cytosol] + D-Xylose [cytosol]
   Genes: contig00003_390 or contig00010_110

122. Zinc transport via ABC system, EC 3.6.3.5
   ATP [cytosol] + H2O [cytosol] + Zinc [extracellular space] → ADP [cytosol] + H+ [cytosol] + Phosphate [cytosol] + Zinc [cytosol]
   Genes: contig00006_28 or (contig00021_49 and contig00021_50 and contig00021_51)

123. Facilitated diffusion
   Folate [extracellular space] → Folate [cytosol]

124. Acetoin transport via ABC system
   R Acetoin [extracellular space] + ATP [cytosol] + H2O [cytosol] → R Acetoin [cytosol] + ADP [cytosol] + H+ [cytosol] + Phosphate [cytosol]
   Genes: contig00003_381 and contig00021_4 and contig00021_5

125. Acetoin efflux  via ABC system
   R Acetoin [cytosol] + ATP [cytosol] + H2O [cytosol] → R Acetoin [extracellular space] + ADP [cytosol] + H+ [cytosol] + Phosphate [cytosol]
   Genes: contig00003_381 and contig00021_4 and contig00021_5

126. Calcium efflux  via ABC system, EC 3.6.3.8
   ATP [cytosol] + Calcium [cytosol] + H2O [cytosol] → ADP [cytosol] + Calcium [extracellular space] + H+ [cytosol] + Phosphate [cytosol]
   Genes: contig00002_195

127. Citrate transport in via Ca complex
   Calcium [extracellular space] + Citrate [extracellular space] + H+ [extracellular space] → Calcium [cytosol] + Citrate [cytosol] + H+ [cytosol]

128. Calcium transport inout via proton antiporter
   Calcium [cytosol] + H+ [extracellular space] → Calcium [extracellular space] + H+ [cytosol]
   Genes: contig00002_182

129. Nickel transport via ABC system, EC 3.6.3.24
   ATP [cytosol] + H2O [cytosol] + Nickel [extracellular space] → ADP [cytosol] + H+ [cytosol] + Nickel [cytosol] + Phosphate [cytosol]
   Genes: contig00004_260 or (contig00005_275 and contig00005_277 and contig00007_20 and contig00014_110)

130. Nickel transport in/out via permease(noH+)
   Nickel [cytosol] ⇌ Nickel [extracellular space]
   Genes: contig00024_4

131. Nitrite transport in via proton symport, reversible
   H+ [extracellular space] + Nitrite [extracellular space] → H+ [cytosol] + Nitrite [cytosol]
   Genes: contig00010_163

132. Nitrite transport out via proton antiport
   H+ [extracellular space] + Nitrite [cytosol] → H+ [cytosol] + Nitrite [extracellular space]
   Genes: contig00010_163 or contig00020_2

133. D-ribose transport via ABC system, EC 3.6.3.17
   ATP [cytosol] + H2O [cytosol] + D-Ribose [extracellular space] → ADP [cytosol] + H+ [cytosol] + Phosphate [cytosol] + D-Ribose [cytosol]
   Genes: contig00003_319 or (contig00002_360 and contig00024_41) or (contig00006_88 and contig00006_89 and contig00006_90 and contig00006_91)

134. D ribose transport out via ABC system
   ATP [cytosol] + H2O [cytosol] + D-Ribose [cytosol] → ADP [cytosol] + H+ [cytosol] + Phosphate [cytosol] + D-Ribose [extracellular space]
   Genes: contig00006_88 and contig00006_89 and contig00006_90 and contig00006_91

Genes: contig00004_54, contig00008_170, contig00008_171, contig00003_381, contig00021_4, contig00021_5, contig00008_48, contig00013_80, contig00003_76, contig00004_55, contig00010_43, contig00010_44, contig00010_45, contig00001_57, contig00003_390, contig00007_50, contig00002_195, contig00002_182, contig00011_77, contig00011_80, contig00023_14, contig00024_4, contig00014_104, contig00007_36, contig00007_46, contig00004_301, contig00010_88, contig00008_94, contig00010_183, contig00010_185, contig00010_186, contig00004_153, contig00009_22, contig00010_50, contig00011_64, contig00015_27, contig00003_204, contig00017_97, contig00021_53, contig00021_54, contig00006_16, contig00011_52, contig00004_120, contig00004_121, contig00004_122, contig00010_144, contig00010_145, contig00010_146, contig00009_1, contig00001_491, contig00001_634, contig00001_635, contig00002_8, contig00014_108, contig00014_109, contig00013_53, contig00023_9, contig00002_164, contig00014_13, contig00014_10, contig00008_172, contig00008_114, contig00008_115, contig00008_116, contig00005_28, contig00005_29, contig00005_30, contig00005_31, contig00007_22, contig00007_23, contig00007_24, contig00007_25, contig00012_81, contig00003_75, contig00021_30, contig00003_171, contig00003_172, contig00003_176, contig00003_177, contig00003_178, contig00001_316, contig00005_93, contig00023_10, contig00003_131, contig00003_132, contig00003_133, contig00013_122, contig00013_123, contig00013_124, contig00008_85, contig00009_10, contig00012_105, contig00002_138, contig00012_31, contig00007_4, contig00005_148, contig00009_33, contig00009_34, contig00015_59, contig00007_20, contig00038_7, contig00004_258, contig00004_260, contig00010_134, contig00001_19, contig00001_20, contig00001_21, contig00001_22, contig00005_274, contig00010_62, contig00011_28, contig00008_164, contig00003_121, contig00003_122, contig00003_123, contig00003_124, contig00034_12, contig00008_10, contig00008_9, contig00005_133, contig00005_275, contig00005_277, contig00014_110, contig00010_163, contig00020_2, contig00002_144, contig00001_513, contig00001_526, contig00003_378, contig00001_527, contig00001_528, contig00001_529, contig00015_49, contig00014_94, contig00014_96, contig00005_95, contig00014_95, contig00003_319, contig00002_360, contig00024_41, contig00006_88, contig00006_89, contig00006_90, contig00006_91, contig00001_13, contig00020_25, contig00020_26, contig00005_32, contig00008_107, contig00012_56, contig00002_491, contig00007_233, contig00005_287, contig00014_107, contig00002_361, contig00003_335, contig00024_39, contig00010_110, contig00006_28, contig00021_49, contig00021_50, contig00021_51